One subsystem of Lactococcus_lactis_MG1363 (cnapy-org/metabolic-pathway-maps), a genome-scale metabolic model of Lactococcus lactis: 3 reactions.

reaction | equation | compartment | EC | gene rule | PMID
ribonucleoside diphosphate reductase UDP | Reduced thioredoxin + UDP → dUDP + H2O + Oxidized thioredoxin | cytosol | 1.17.4.1 | - | -
ribonucleoside diphosphate reductase ADP | ADP + Reduced thioredoxin → dADP + H2O + Oxidized thioredoxin | cytosol | 1.17.4.1 | - | -
ribonucleoside diphosphate reductase GDP | GDP + Reduced thioredoxin → dGDP + H2O + Oxidized thioredoxin | cytosol | 1.17.4.1 | - | -

Subsystem: GENE ASSOCIATION: ( llmg 1543 and llmg 1544 )PROTEIN CLASS: 1.17.4.1PROTEIN ASSOCIATION: NrdEF